Generated from BioCyc Pathway/Genome Database (SystemsBioinformatics/pub-data): L-proline biosynthesis I
Organism: Lactiplantibacillus plantarum WCFS1
5 reactions and 3 genes.

reaction | equation | compartment | EC | gene rule | PMID
GLUTKIN-RXN: ATP:L-glutamate 5-phosphotransferase | ATP + L-glutamate → gamma-L-glutamyl 5-phosphate + ADP | CCO-CYTOSOL | 2.7.2.11 | lp_0016 | -
GLUTSEMIALDEHYDROG-RXN: L-Glutamate-5-semialdehyde:NADP+ 5-oxidoreductase (phosphorylationg) | gamma-L-glutamyl 5-phosphate + NADPH + H+ → L-glutamate-5-semialdehyde + NADP+ + phosphate | CCO-CYTOSOL | 1.2.1.41 | lp_0017 | -
SPONTPRO-RXN: L-glutamate 5-semialdehyde dehydratase (spontaneous) | (S)-1-pyrroline-5-carboxylate + H+ + H2O ⇌ L-glutamate-5-semialdehyde | CCO-CYTOSOL | - | - | -
PYRROLINECARBREDUCT-RXN-PRO/NADP//L-DELTA1-PYRROLINE_5-CARBOXYLATE/NADPH/PROTON.56. | (S)-1-pyrroline-5-carboxylate + NADPH + 2 H+ → L-proline + NADP+ | CCO-CYTOSOL | 1.5.1.2 | lp_0561 | -
PYRROLINECARBREDUCT-RXN-PRO/NAD//L-DELTA1-PYRROLINE_5-CARBOXYLATE/NADH/PROTON.54. | (S)-1-pyrroline-5-carboxylate + NADH + 2 H+ → L-proline + NAD+ | CCO-CYTOSOL | 1.5.1.2 | lp_0561 | -

Genes: lp_0017, lp_0016, lp_0561